One subsystem of 33033.16 (emmamglass/ProbioticsAndWomensHealth), a genome-scale metabolic model of Parvimonas micra: 11 reactions and 14 genes.
The model file names no subsystems; reactions are grouped by the subsystem or pathway that their identifiers have in BiGG, VMH, KEGG or MetaCyc, so a group may be only a fragment of its pathway.
Identifiers like abao:BEQ56_10890 are KEGG genes, often of other species, which seem to stand in for this genome's matching genes.

reaction | equation | compartment | EC | gene rule | PMID
R05614 | S-Adenosyl-L-methionine + 2-Octaprenyl-3-methyl-5-hydroxy-6-methoxy-1,4-benzoquinone <=> S-Adenosyl-homocysteine + Ubiquinone-8 + 3 H+ | cytosol | 2.1.1.64 | abao:BEQ56_10890 or cvo:CVOL_0041 or pmic:NW74_07320 or ant:Arnit_2548 or psab:PSAB_06520 | -
S-Adenosyl-L-Methionine:3-(All-Trans-Octaprenyl)Benzene-1,2-Diol 2-O-Methyltransferase | 2-Octaprenyl-6-hydroxyphenol + S-Adenosyl-L-methionine <=> 2-Octaprenyl-6-methoxyphenol + S-Adenosyl-homocysteine + H+ | cytosol | 2.1.1.222 | abao:BEQ56_10890 or cvo:CVOL_0041 or pmic:NW74_07320 or ant:Arnit_2548 or psab:PSAB_06520 | -
S-Adenosyl-L-Methionine:3-Polyprenylcatechol 1-O-Methyltransferase; | 3-Polyprenylcatechol + S-Adenosyl-L-methionine <=> 2-Polyprenyl-6-methoxyphenol + S-Adenosyl-homocysteine + H+ | cytosol | 2.1.1.-, 2.1.1.222 | abao:BEQ56_10890 or cvo:CVOL_0041 or pmic:NW74_07320 or ant:Arnit_2548 or psab:PSAB_06520 | -
R08781 | 2-Polyprenyl-3-methyl-5-hydroxy-6-methoxy-1,4-benzoquinone + S-Adenosyl-L-methionine <=> Q + S-Adenosyl-homocysteine | cytosol | 2.1.1.114, 2.1.1.64 | abao:BEQ56_10890 or cvo:CVOL_0041 or pmic:NW74_07320 or ant:Arnit_2548 or psab:PSAB_06520 | -
R08774 | 2-Polyprenyl-6-methoxy-1,4-benzoquinone + S-Adenosyl-L-methionine <=> 2-Polyprenyl-3-methyl-6-methoxy-1,4-benzoquinone + S-Adenosyl-homocysteine + H+ | cytosol | 2.1.1.201 | halm:FCF25_08060 or tba:TERMP_01386 or smup:SMPSPU_235 or cki:Calkr_2324 or csc:Csac_2481 | -
S-Adenosyl-L-Methione:Demethylmenaquinone Methyltransferase | 2dmmq7 + S-Adenosyl-L-methionine <=> mql7 + S-Adenosyl-homocysteine + H+ | cytosol | 2.1.1.163 | halm:FCF25_08060 or tba:TERMP_01386 or smup:SMPSPU_235 or cki:Calkr_2324 or csc:Csac_2481 | -
S-adenosyl-L-methione:demethylmenaquinol methyltransferase | Demethylmenaquinol + S-Adenosyl-L-methionine <=> Menaquinol + S-Adenosyl-homocysteine + H+ | cytosol | 2.1.1.163 | halm:FCF25_08060 or tba:TERMP_01386 or smup:SMPSPU_235 or cki:Calkr_2324 or csc:Csac_2481 | -
Nadh:Menaquinone Oxidoreductase | NADH + H+ + mql7 <=> NAD + Menaquinol | cytosol | 1.6.5.2 | dat:HRM2_16600 or dwd:DSCW_49790 or lhr:R0052_06525 | -
rxn03397_c | 2-Octaprenyl-6-methoxy-1,4-benzoquinone + S-Adenosyl-L-methionine => 2-Octaprenyl-3-methyl-6-methoxy-1,4-benzoquinone + S-Adenosyl-homocysteine + H+ | cytosol | 2.1.1.201 | halm:FCF25_08060 or tba:TERMP_01386 or smup:SMPSPU_235 or cki:Calkr_2324 or csc:Csac_2481 | -
rxn04674 | Demethylphylloquinone + S-Adenosyl-L-methionine => Vitamin K1 + S-Adenosyl-homocysteine + H+ | cytosol | 2.1.1.163 | halm:FCF25_08060 or tba:TERMP_01386 or smup:SMPSPU_235 or cki:Calkr_2324 or csc:Csac_2481 | -
Tyrosine Transaminase | L-Tyrosine + 2-Oxoglutarate <=> p-hydroxyphenylpyruvate + L-Glutamate | cytosol | 2.6.1.1, 2.6.1.5, 2.6.1.57 | mdv:C5Q96_00430 | -

Subsystem: Ubiquinone and other terpenoid-quinone biosynthesis